One subsystem of 1496.6000.PATRIC.KEGGprot.bhi (csbl/cdifficile_diet_interactions), a genome-scale metabolic model of an organism or community that the file does not name: 15 reactions and 29 genes.
The model file names no subsystems; reactions are grouped by the subsystem or pathway that their identifiers have in BiGG, VMH, KEGG or MetaCyc, so a group may be only a fragment of its pathway.
Gene identifiers with a prefix, such as cdf:CD630_01750, appear to be sequence matches in KEGG and can belong to other species.

1. carbon-monoxide,water:ferredoxin oxidoreductase, EC 1.2.7.4
   CO2 + 3 H+ + Reducedferredoxin ⇌ CO + H2O + Oxidizedferredoxin  (cytosol)
   Genes: cdf:CD630_01750 or cdf:CD630_01740 or tfr:BR63_06570 or dhy:DESAM_22496 or cdc:CD196_0661

2. Carbon Monoxide Dehydrogenase/Acetyl-Coa Synthase (Codh/Acs), EC 1.2.7.4, 1.2.99.2, 2.1.1.-
   5-Methyl-H4MPT + CoA + CO → Acetyl-CoA + H+ + H4MPT  (cytosol)
   Genes: cdf:CD630_07250 or cdf:CD630_07260

3. 5,10-methylenetetrahydromethanopterin:glycine hydroxymethyltransferase, EC 2.1.2.-, 2.1.2.1
   H4MPT + L-Serine ⇌ 5,10-Methylenetetrahydromethanopterin + H2O + Glycine  (cytosol)
   Genes: cdf:CD630_27260 or cdf:CD630_28340

4. rxn07849, EC 1.2.99.5
   Formylmethanofuran + H2O ⇌ Methanofuran + Formate  (cytosol)
   Genes: pdc:CDIF630_00293 or dth:DICTH_1969 or dfl:DFE_1350

5. Formate dehydrogenase (NADP+), EC 1.17.1.10, 1.2.1.43
   Formate + NADP → NADPH + CO2  (cytosol)
   Genes: psel:GM415_12865 or chy:CHY_0733

6. (2S)-Lactyl-2-Diphospho-5'-Guanosine:7,8-Didemethyl-8-Hydroxy-5-Deazariboflavin Lactylphosphotransferase, EC 2.7.8.28
   7,8-didemethyl-8-hydroxy-5-deazariboflavin + lactyl-(2)-diphospho-(5')-guanosine → 10-[(2S,3S,4R)-5-{[(1S)-1-carboxylatoethyl phosphonato]oxy}-2,3,4-trihydroxypentyl]-8-hydroxy- 2,4-dioxo-2H,3H,4H,10H-pyrimido[4,5-b]quinolin-3-ide + H+ + GMP  (cytosol)
   Genes: mfv:Mfer_0319

7. L-glutamate:coenzyme F420-0 ligase (GDP-forming), EC 6.3.2.31
   L-Glutamate + GTP + 10-[(2S,3S,4R)-5-{[(1S)-1-carboxylatoethyl phosphonato]oxy}-2,3,4-trihydroxypentyl]-8-hydroxy- 2,4-dioxo-2H,3H,4H,10H-pyrimido[4,5-b]quinolin-3-ide → Coenzyme F420-1 + Phosphate + GDP + H+  (cytosol)
   Genes: rxy:Rxyl_0973 or kbs:EPA93_18905 or mst:Msp_1402

8. L-glutamate:coenzyme F420-1 ligase (GDP-forming), EC 6.3.2.34
   Coenzyme F420-1 + L-Glutamate + GTP → Coenzyme F420 + Phosphate + GDP + H+  (cytosol)
   Genes: rxy:Rxyl_0973 or kbs:EPA93_18905 or mst:Msp_1402

9. D-Arabino-Hex-3-Ulose-6-Phosphate Isomerase, EC 5.3.1.27
   D-arabino-6-Phospho-hex-3-ulose ⇌ D-fructose-6-phosphate  (cytosol)
   Genes: ast:Asulf_00165 or mfv:Mfer_1158

10. Phosphofructokinase, EC 2.7.1.11
   ATP + D-fructose-6-phosphate ⇌ D-fructose-1,6-bisphosphate + ADP + H+  (cytosol)
   Genes: cdf:CD630_33950 or cdf:CD630_31100 or pdc:CDIF630_03359

11. Fructose-Bisphosphate Aldolase, Putative, EC 4.1.2.13
   Glycerone-phosphate + Glyceraldehyde3-phosphate ⇌ D-fructose-1,6-bisphosphate  (cytosol)
   Genes: cdc:CD196_0388 or cdf:CD630_31350

12. Fructose-1,6-Bisphosphatase, Putative / D-Fructose-1,6-Bisphosphate 1-Phosphohydrolase, Putative / Fbpase, Putative, EC 3.1.3.11
   H2O + D-fructose-1,6-bisphosphate ⇌ Phosphate + D-fructose-6-phosphate  (cytosol)
   Genes: cdf:CD630_11910

13. Coenzyme B:coenzyme M:methanophenazine oxidoreductase, EC 1.8.98.1
   CoM-S-S-CoB + Dihydromethanophenazine ⇌ HTP + Methanophenazine + CoM  (cytosol)
   Genes: mhaz:BHR79_08975

14. dimethylamine:5-hydroxybenzimidazolylcobamide Co-methyltransferase, EC 2.1.1.249
   (CH3)2NH + CoM ⇌ Methanamine + Methyl CoM  (cytosol)
   Genes: psor:RSJ16_09065

15. Methylamine:L-glutamate N-methyltransferase, EC 2.1.1.21
   L-Glutamate + Methanamine ⇌ N-Methyl-L-glutamate + NH3  (cytosol)
   Genes: pdc:CDIF630_00947

Genes: cdf:CD630_27260, cdf:CD630_28340, psor:RSJ16_09065, psel:GM415_12865, chy:CHY_0733, cdf:CD630_01750, cdf:CD630_01740, tfr:BR63_06570, dhy:DESAM_22496, cdc:CD196_0661, pdc:CDIF630_00293, dth:DICTH_1969, dfl:DFE_1350, cdf:CD630_07250, cdf:CD630_07260, mfv:Mfer_0319, ast:Asulf_00165, mfv:Mfer_1158, cdf:CD630_33950, cdf:CD630_31100, pdc:CDIF630_03359, rxy:Rxyl_0973, kbs:EPA93_18905, mst:Msp_1402, cdc:CD196_0388, cdf:CD630_31350, pdc:CDIF630_00947, cdf:CD630_11910, mhaz:BHR79_08975

Subsystem: Methane metabolism